Inositol phosphate metabolism in Anaeromassilibacillus sp. An200
Subsystem of 1965587.0 (lanl/friendlyNets), a genome-scale metabolic model of Anaeromassilibacillus sp. An200. It holds 3 reactions and 2 genes.
The model file names no subsystems; reactions are grouped by the subsystem or pathway that their identifiers have in BiGG, VMH, KEGG or MetaCyc, so a group may be only a fragment of its pathway.

reaction | equation | compartment | EC | gene rule | PMID
1D-myo-Inositol 1-phosphate phosphohydrolase | Inositol 1-phosphate + H2O -> L-Inositol + Phosphate | cytosol | 3.1.3.25 | WP_087239525.1 | -
1D-myo-Inositol 4-phosphate phosphohydrolase | Inositol 4-phosphate + H2O -> Phosphate + L-Inositol | cytosol | 3.1.3.25 | WP_087239525.1 | -
2,4,6/3,5-Pentahydroxycyclohexanone hydro-lyase | 2-Inosose -> DKDI + H2O | cytosol | 4.2.1.44 | WP_087238274.1 | -